A KEGG organism pathway
Organism: Bacillus amyloliquefaciens DSM 7 (Prokaryotes > Bacteria > Bacilli > Bacillus)
Projected from a reference pathway through KEGG orthologs, so not all of it need apply to this organism.

Reactions
L-Glutamate => L-Glutamyl 5-phosphate. ATP + L-Glutamate <=> ADP + L-Glutamyl 5-phosphate (R00239, EC 2.7.2.11). Catalysed by glutamate 5-kinase: proB (BAMF_1396), proJ (BAMF_1953).
L-Glutamyl 5-phosphate => L-Glutamate 5-semialdehyde. L-Glutamate 5-semialdehyde + Orthophosphate + NADP+ <=> L-Glutamyl 5-phosphate + NADPH + H+ (R03313, EC 1.2.1.41). Catalysed by glutamate-5-semialdehyde dehydrogenase: proA (BAMF_1397).

The pathway described above: Carbapenem biosynthesis - Bacillus amyloliquefaciens DSM 7
KEGG pathway bao00332
Class: Metabolism > Biosynthesis of other secondary metabolites
